One subsystem of syneco_acetate_bofdat (SBGlab/GEM-Synechococcus-elongatus-PCC-7942-iMS837), a genome-scale metabolic model of Synechococcus elongatus PCC 7942 = FACHB-805: 27 reactions and 21 genes.
The model file names no subsystems; reactions are grouped by the subsystem or pathway that their identifiers have in BiGG, VMH, KEGG or MetaCyc, so a group may be only a fragment of its pathway.

- H2O + Two disacharide linked murein units, pentapeptide crosslinked tetrapeptide (A2pm->D-ala) (middle of chain) => Two linked disacharide pentapeptide and tetrapeptide murein units (uncrosslinked, middle of chain) in the periplasm. Murein D,D-endopeptidase (murein5px4p) (periplasm), encoded by Synpcc7942_0138 or Synpcc7942_0344 or Synpcc7942_1934.
- H2O + Three disacharide linked murein units (tetrapeptide crosslinked tetrapeptide (A2pm->D-ala) & tetrapeptide corsslinked tetrapeptide (A2pm->D-ala)) (middle of chain) => Three disacharide linked murein units (tetrapeptide crosslinked tetrapeptide (A2pm->D-ala), one uncrosslinked tetrapaptide) (middle of chain) in the periplasm. Murein D,D-endopeptidase (murein4px4px4p) (periplasm), encoded by Synpcc7942_0138 or Synpcc7942_0344 or Synpcc7942_1934.
- Three disacharide linked murein units (tetrapeptide crosslinked tetrapeptide (A2pm->D-ala), one uncrosslinked tetrapaptide) (middle of chain) => N-Acetyl-D-glucosamine(anhydrous)N-Acetylmuramyl-tetrapeptide + Two disacharide linked murein units, tetrapeptide corsslinked tetrapeptide (A2pm->D-ala) (middle of chain) in the periplasm. Murein lytic transglycosylase (murein4px4p4p) (periplasm), encoded by Synpcc7942_0392.
- N-Acetyl-D-glucosamine(anhydrous)N-Acetylmuramyl-tetrapeptide + H2O => L-alanine-D-glutamate-meso-2,6-diaminoheptanedioate-D-alanine + N-Acetyl-D-glucosamine(anhydrous)N-Acetylmuramic acid in the periplasm. N-Acetyl-D-glucosamine(anhydrous)N-Acetylmuramyl-tetrapeptide amidase (periplasm), encoded by Synpcc7942_2134.
- L-alanine-D-glutamate-meso-2,6-diaminoheptanedioate-D-alanine [periplasm] + ATP [cytosol] + H2O [cytosol] => L-alanine-D-glutamate-meso-2,6-diaminoheptanedioate-D-alanine [cytosol] + ADP [cytosol] + H+ [cytosol] + Orthophosphate [cytosol]. Tetrapeptide (LalaDgluMdapDala) transport via ABC system (periplasm), encoded by Synpcc7942_2236 and Synpcc7942_0822 and Synpcc7942_1169 and Synpcc7942_0445 and Synpcc7942_0821 and Synpcc7942_1305.
- L-alanine-D-glutamate-meso-2,6-diaminoheptanedioate-D-alanine + H2O => L-alanine-D-glutamate-meso-2,6-diaminoheptanedioate + D-Alanine in the cytosol. Tetrapeptide L,D-carboxypeptidase, encoded by Synpcc7942_1963.
- L-alanine-D-glutamate-meso-2,6-diaminoheptanedioate + H2O => meso-2,6-Diaminoheptanedioate + L-alanine-D-glutamate in the cytosol. L-alanyl-gamma-D-glutamyl-meso-diaminopimelate hydrolase, encoded by Synpcc7942_1581.
- L-alanine-D-glutamate <=> L-alanine-L-glutamate in the cytosol. L-alanyl-gamma-glutamate epimerase (EC 5.1.1.20), encoded by Synpcc7942_2373.
- L-alanine-L-glutamate + H2O => L-Alanine + L-Glutamate in the cytosol. L-alanyl-gamma-L-glutamate peptidase (EC 3.4.13.18), encoded by Synpcc7942_1971.
- L-alanine-D-glutamate-meso-2,6-diaminoheptanedioate + ATP + UDP-N-acetylmuramate => ADP + H+ + Orthophosphate + UDP-N-acetylmuramoyl-L-alanyl-D-gamma-glutamyl-meso-2,6-diaminopimelate in the cytosol. UDP-N-acetylmuramate:L-alanyl-gamma-D-glutamyl-meso-diaminopimelate ligase, encoded by Synpcc7942_1741.
- L-alanine-D-glutamate-meso-2,6-diaminoheptanedioate-D-alanine + ATP + UDP-N-acetylmuramate => ADP + H+ + Orthophosphate + UDP-N-acetylmuramoyl-L-alanyl-D-gamma-glutamyl-meso-2,6-diaminopimelate-D-alanine in the cytosol. UDP-N-acetylmuramate:L-alanyl-gamma-D-glutamyl-meso-diaminopimelate-D-alanine ligase, encoded by Synpcc7942_1741.
- H2O + UDP-N-acetylmuramoyl-L-alanyl-D-gamma-glutamyl-meso-2,6-diaminopimelate-D-alanine => D-Alanine + UDP-N-acetylmuramoyl-L-alanyl-D-gamma-glutamyl-meso-2,6-diaminopimelate in the cytosol. UDP-N-acetylmuramoyl-L-alanyl-D-gamma-glutamyl-meso-2,6-diaminopimelate-D-alanine L,D-carboxypeptidase, encoded by Synpcc7942_1963.
- N-Acetyl-D-glucosamine(anhydrous)N-Acetylmuramic acid [periplasm] + H+ [periplasm] => N-Acetyl-D-glucosamine(anhydrous)N-Acetylmuramic acid [cytosol] + H+ [cytosol]. GlcNAc-anhMurNAc transport in via proton symport (periplasm), no gene assigned.
- N-Acetyl-D-glucosamine(anhydrous)N-Acetylmuramic acid + H2O => N-Acetyl-D-glucosamine + 1,6-anhydrous-N-Acetylmuramate in the cytosol. N-Acetyl-D-glucosamine(anhydrous)N-Acetylmuramyl beta -1,4-N-acetylglucosaminidase, encoded by Synpcc7942_0354.
- N-Acetyl-D-glucosamine + ATP => N-Acetyl-D-glucosamine 6-phosphate + ADP + H+ in the cytosol. N-acetylglucosamine kinase (EC 2.7.1.59), encoded by Synpcc7942_2111.
- 1,6-anhydrous-N-Acetylmuramate + ATP + H2O => N-acetylmuramate 6-phosphate + ADP + H+ in the cytosol. 1,6-anhydrous-N-Acetylmuramate kinase, encoded by Synpcc7942_1093.
- N-Acetyl-D-glucosamine(anhydrous)N-Acetylmuramyl-tetrapeptide [periplasm] + H+ [periplasm] => N-Acetyl-D-glucosamine(anhydrous)N-Acetylmuramyl-tetrapeptide [cytosol] + H+ [cytosol]. GlcNAc-anhMurNAc tetrapeptide transport in via proton symport (periplasm), no gene assigned.
- N-Acetyl-D-glucosamine(anhydrous)N-Acetylmuramyl-tetrapeptide + H2O => L-alanine-D-glutamate-meso-2,6-diaminoheptanedioate-D-alanine + N-Acetyl-D-glucosamine(anhydrous)N-Acetylmuramic acid in the cytosol. N-Acetyl-D-glucosamine(anhydrous)N-Acetylmuramyl-tetrapeptide amidase, encoded by Synpcc7942_2360.
- N-Acetyl-D-glucosamine(anhydrous)N-Acetylmuramyl-tetrapeptide + H2O => D-Alanine + N-Acetyl-D-glucosamine(anhydrous)N-Acetylmuramyl-tripeptide in the cytosol. N-Acetyl-D-glucosamine(anhydrous)N-Acetylmuramyl-tetrapeptide L,D-carboxypeptidase, encoded by Synpcc7942_1963.
- N-Acetyl-D-glucosamine(anhydrous)N-Acetylmuramyl-tripeptide + H2O => N-Acetyl-D-glucosamine + 1,6-anhydrous-N-Acetylmuramyl-tripeptide in the cytosol. N-Acetyl-D-glucosamine(anhydrous)N-Acetylmuramyl-tripeptide beta -1,4-N-acetylglucosaminidase, encoded by Synpcc7942_0354.
- 1,6-anhydrous-N-Acetylmuramyl-tripeptide + H2O => L-alanine-D-glutamate-meso-2,6-diaminoheptanedioate + 1,6-anhydrous-N-Acetylmuramate in the cytosol. Anhydrous-N-Acetylmuramyl-tripeptide amidase, encoded by Synpcc7942_2360.
- N-Acetyl-D-glucosamine(anhydrous)N-Acetylmuramyl-tetrapeptide + H2O => N-Acetyl-D-glucosamine + 1,6-anhydrous-N-Acetylmuramyl-tetrapeptide in the cytosol. N-Acetyl-D-glucosamine(anhydrous)N-Acetylmuramyl-tetrapeptide beta -1,4-N-acetylglucosaminidase, encoded by Synpcc7942_0354.
- 1,6-anhydrous-N-Acetylmuramyl-tetrapeptide + H2O => D-Alanine + 1,6-anhydrous-N-Acetylmuramyl-tripeptide in the cytosol. Anhydrous-N-Acetylmuramyl-tetrapeptide L,D-carboxypeptidase, encoded by Synpcc7942_1963.
- 1,6-anhydrous-N-Acetylmuramyl-tetrapeptide + H2O => L-alanine-D-glutamate-meso-2,6-diaminoheptanedioate-D-alanine + 1,6-anhydrous-N-Acetylmuramate in the cytosol. Anhydrous-N-Acetylmuramyl-tetrapeptide amidase, encoded by Synpcc7942_2360.
- H2O + Two disacharide linked murein units, tetrapeptide corsslinked tetrapeptide (A2pm->D-ala) (middle of chain) => Two linked disacharide tetrapeptide murein units (uncrosslinked, middle of chain) in the periplasm. Murein D,D-endopeptidase (murein4px4p) (periplasm), encoded by Synpcc7942_0138 or Synpcc7942_0344 or Synpcc7942_1934.
- Two linked disacharide tetrapeptide murein units (uncrosslinked, middle of chain) => 2 N-Acetyl-D-glucosamine(anhydrous)N-Acetylmuramyl-tetrapeptide in the periplasm. Murein lytic transglycosylase (murein4p4p) (periplasm), encoded by Synpcc7942_0392.
- D-Alanyl-D-alanine + H2O => 2 D-Alanine in the cytosol. D-alanine-D-alanine dipeptidase (EC 3.4.13.22), encoded by Synpcc7942_0432.

Genes: Synpcc7942_0138, Synpcc7942_0344, Synpcc7942_1934, Synpcc7942_0392, Synpcc7942_2360, Synpcc7942_2134, Synpcc7942_1963, Synpcc7942_0354, Synpcc7942_1581, Synpcc7942_1741, Synpcc7942_2373, Synpcc7942_1971, Synpcc7942_2236, Synpcc7942_0822, Synpcc7942_1169, Synpcc7942_0445, Synpcc7942_0821, Synpcc7942_1305, Synpcc7942_0432, Synpcc7942_2111, Synpcc7942_1093

Subsystem: Murein Recycling